Nucleotide metabolism - Petaurus breviceps papuanus (sugar glider)
KEGG pathway pbrv01232
Organism: Petaurus breviceps papuanus (sugar glider) (Eukaryotes > Animals > Mammals > other Metatheria)
The steps and any description are KEGG's general ones. This genome's genes are matched to them by orthology.
Class: Pathway map

## Deoxyribonucleotide biosynthesis, ADP/GDP/CDP/UDP => dATP/dGTP/dCTP/dUTP (module M00053, complete in this genome)
(1) ADP => dADP. dADP + Thioredoxin disulfide + H2O <=> Thioredoxin + ADP (R02017, EC 1.17.4.1). Catalysed by ribonucleoside-diphosphate reductase subunit M1: RRM1 (138143469); ribonucleoside-diphosphate reductase subunit M2: RRM2B (138155824), RRM2 (138176840).
(2) dADP <=> dATP. ATP + dADP <=> ADP + dATP (R01137, EC 2.7.4.6). Catalysed by nucleoside-diphosphate kinase: NME3 (138141818); adenylate/nucleoside-diphosphate kinase: AK9 (138152965).
(3) New starting compound: GDP => dGDP. dGDP + Thioredoxin disulfide + H2O <=> GDP + Thioredoxin (R02019, EC 1.17.4.1). Catalysed by ribonucleoside-diphosphate reductase subunit M1: RRM1; ribonucleoside-diphosphate reductase subunit M2: RRM2B, RRM2.
(4) dGDP <=> dGTP. ATP + dGDP <=> ADP + dGTP (R01857, EC 2.7.4.6). Catalysed by nucleoside-diphosphate kinase: NME3; adenylate/nucleoside-diphosphate kinase: AK9.
(5) New starting compound: CDP => dCDP. dCDP + Thioredoxin disulfide + H2O <=> Thioredoxin + CDP (R02024, EC 1.17.4.1). Catalysed by ribonucleoside-diphosphate reductase subunit M1: RRM1; ribonucleoside-diphosphate reductase subunit M2: RRM2B, RRM2.
(6) dCDP <=> dCTP. ATP + dCDP <=> ADP + dCTP (R02326, EC 2.7.4.6). Catalysed by nucleoside-diphosphate kinase: NME3; adenylate/nucleoside-diphosphate kinase: AK9.
(7) New starting compound: UDP <=> dUDP. dUDP + Thioredoxin disulfide + H2O <=> Thioredoxin + UDP (R02018, EC 1.17.4.1). Catalysed by ribonucleoside-diphosphate reductase subunit M1: RRM1; ribonucleoside-diphosphate reductase subunit M2: RRM2B, RRM2.
(8) dUDP <=> dUTP. ATP + dUDP <=> ADP + dUTP (R02331, EC 2.7.4.6). Catalysed by nucleoside-diphosphate kinase: NME3; adenylate/nucleoside-diphosphate kinase: AK9.

## Adenine ribonucleotide degradation, AMP => Urate (module M00958, complete in this genome)
(1) AMP => IMP. AMP + H2O <=> IMP + Ammonia (R00181, EC 3.5.4.6). Catalysed by AMP deaminase: AMPD1 (138162827), AMPD2 (138162898), AMPD3 (138163742).
(2) IMP => Inosine. IMP + H2O <=> Inosine + Orthophosphate (R01126, EC 3.1.3.5). Catalysed by 5'-nucleotidase: NT5C1A (138146261), NT5C (138152535), NT5DC4 (138160731), NT5M (138161106), 138163051, 138167581, NT5C2 (138169429), NT5C1B (138169777), 138177436; 5'-nucleotidase: NT5E (138143828).
(3) From the substrate of step 1: AMP => Adenosine. AMP + H2O <=> Adenosine + Orthophosphate (R00183, EC 3.1.3.5). Catalysed by 5'-nucleotidase: NT5C1A, NT5C, NT5DC4, NT5M, 138163051, 138167581, NT5C2, NT5C1B, 138177436; 5'-nucleotidase: NT5E.
(4) Adenosine => Inosine. Adenosine + H2O <=> Inosine + Ammonia (R01560, EC 3.5.4.4). Catalysed by adenosine deaminase: ADA (138149018); purine-nucleoside/S-methyl-5'-thioadenosine phosphorylase / adenosine deaminase: LACC1 (138146657); adenosine deaminase CECR1: ADA2 (138165911).
(5) Inosine <=> Hypoxanthine. Inosine + Orthophosphate <=> Hypoxanthine + alpha-D-Ribose 1-phosphate (R01863, EC 2.4.2.1). Catalysed by purine-nucleoside phosphorylase: PNP (138168832); purine-nucleoside/S-methyl-5'-thioadenosine phosphorylase / adenosine deaminase: LACC1.
(6) Hypoxanthine => Xanthine. Hypoxanthine + NAD+ + H2O <=> Xanthine + NADH + H+ (R01768, EC 1.17.1.4). Catalysed by xanthine dehydrogenase/oxidase: XDH (138176447). Alternatively: Hypoxanthine + Oxygen + H2O <=> Xanthine + Hydrogen peroxide (R01769, EC 1.17.3.2). Catalysed by xanthine dehydrogenase/oxidase: XDH.
(7) Xanthine => Urate. Xanthine + NAD+ + H2O <=> Urate + NADH + H+ (R02103, EC 1.17.1.4). Catalysed by xanthine dehydrogenase/oxidase: XDH. Alternatively: Xanthine + H2O + Oxygen <=> Urate + Hydrogen peroxide (R02107, EC 1.17.3.2). Catalysed by xanthine dehydrogenase/oxidase: XDH.

## Pyrimidine deoxyribonucleotide biosynthesis, UDP => dTTP (module M00938, complete in this genome)
(1) UDP <=> dUDP. Reaction R02018 (RRM1, RRM2B, RRM2), as in step 7 of module M00053.
(2) dUDP <=> dUTP. Reaction R02331 (NME3, AK9), as in step 8 of module M00053.
(3) dUTP => dUMP. dUTP + H2O <=> dUMP + Diphosphate (R02100, EC 3.6.1.23). Catalysed by dUTP diphosphatase: 138148899, DUT (138168963).
(4) dUMP => dTMP. dUMP + 5,10-Methylenetetrahydrofolate <=> Dihydrofolate + dTMP (R02101, EC 2.1.1.45). Catalysed by thymidylate synthase: TYMS (138170422).
(5) dTMP => dTDP. ATP + dTMP <=> ADP + dTDP (R02094, EC 2.7.4.9). Catalysed by dTMP kinase: DTYMK (138157669).
(6) dTDP <=> dTTP. ATP + dTDP <=> ADP + dTTP (R02093, EC 2.7.4.6). Catalysed by nucleoside-diphosphate kinase: NME3; adenylate/nucleoside-diphosphate kinase: AK9.

## Adenine ribonucleotide biosynthesis, IMP => ADP,ATP (module M00049, complete in this genome)
(1) IMP => N6-(1,2-Dicarboxyethyl)-AMP. GTP + IMP + L-Aspartate <=> GDP + Orthophosphate + N6-(1,2-Dicarboxyethyl)-AMP (R01135, EC 6.3.4.4). Catalysed by adenylosuccinate synthase: ADSS2 (138147002), ADSS1 (138173673).
(2) N6-(1,2-Dicarboxyethyl)-AMP => AMP. N6-(1,2-Dicarboxyethyl)-AMP <=> Fumarate + AMP (R01083, EC 4.3.2.2). Catalysed by adenylosuccinate lyase: ADSL (138173024).
(3) AMP <=> ADP. ATP + AMP <=> 2 ADP (R00127, EC 2.7.4.3). Catalysed by adenylate kinase: AK6 (138158787); adenylate/nucleoside-diphosphate kinase: AK9. Alternatively: Nucleoside triphosphate + AMP <=> NDP + ADP (R00333, EC 2.7.4.10). Catalysed by nucleoside-triphosphate--adenylate kinase: AK3 (138163241).
(4) ADP <=> ATP. ATP + NDP <=> ADP + Nucleoside triphosphate (R00331, EC 2.7.4.6). Catalysed by nucleoside-diphosphate kinase: NME3; adenylate/nucleoside-diphosphate kinase: AK9.

## Guanine ribonucleotide biosynthesis, IMP => GDP,GTP (module M00050, complete in this genome)
(1) IMP => Xanthosine 5'-phosphate. IMP + NAD+ + H2O <=> Xanthosine 5'-phosphate + NADH + H+ (R01130, EC 1.1.1.205). Catalysed by IMP dehydrogenase: 138142825, IMPDH2 (138167112).
(2) Xanthosine 5'-phosphate => GMP. ATP + Xanthosine 5'-phosphate + Ammonia <=> AMP + Diphosphate + GMP (R01230, EC 6.3.5.2). Catalysed by GMP synthase (glutamine-hydrolysing): GMPS (138157710). Alternatively: ATP + Xanthosine 5'-phosphate + L-Glutamine + H2O <=> AMP + Diphosphate + GMP + L-Glutamate (R01231, EC 6.3.5.2). Catalysed by GMP synthase (glutamine-hydrolysing): GMPS.
(3) GMP <=> GDP. ATP + GMP <=> ADP + GDP (R00332, EC 2.7.4.8). Catalysed by guanylate kinase: GUK1 (138167152).
(4) GDP <=> GTP. ATP + GDP <=> ADP + GTP (R00330, EC 2.7.4.6). Catalysed by nucleoside-diphosphate kinase: NME3; adenylate/nucleoside-diphosphate kinase: AK9.

## Guanine ribonucleotide degradation, GMP => Urate (module M00959, complete in this genome)
(1) GMP => Guanosine. GMP + H2O <=> Guanosine + Orthophosphate (R01227, EC 3.1.3.5). Catalysed by 5'-nucleotidase: NT5C1A, NT5C, NT5DC4, NT5M, 138163051, 138167581, NT5C2, NT5C1B, 138177436; 5'-nucleotidase: NT5E.
(2) Guanosine <=> Guanine. Guanosine + Orthophosphate <=> Guanine + alpha-D-Ribose 1-phosphate (R02147, EC 2.4.2.1). Catalysed by purine-nucleoside phosphorylase: PNP; purine-nucleoside/S-methyl-5'-thioadenosine phosphorylase / adenosine deaminase: LACC1.
(3) Guanine => Xanthine. Guanine + H2O <=> Xanthine + Ammonia (R01676, EC 3.5.4.3). Catalysed by guanine deaminase: GDA (138160536).
(4) Xanthine => Urate. Reaction R02103 (XDH), as in step 7 of module M00958. Alternatively: Reaction R02107 (XDH), as in step 7 of module M00958.

## Pyrimidine ribonucleotide biosynthesis, UMP => UDP/UTP,CDP/CTP (module M00052, partly present)
(1) UMP <=> UDP. Reaction R00158. No gene is listed for this step.
(2) UDP <=> UTP. ATP + UDP <=> ADP + UTP (R00156, EC 2.7.4.6). Catalysed by nucleoside-diphosphate kinase: NME3; adenylate/nucleoside-diphosphate kinase: AK9.
(3) UTP => CTP. ATP + UTP + Ammonia <=> ADP + Orthophosphate + CTP (R00571, EC 6.3.4.2). Catalysed by CTP synthase: CTPS1 (138146332), CTPS2 (138171235). Alternatively: ATP + UTP + L-Glutamine + H2O <=> ADP + Orthophosphate + CTP + L-Glutamate (R00573, EC 6.3.4.2). Catalysed by CTP synthase: CTPS1, CTPS2.
(4) CTP <=> CDP. ATP + CDP <=> ADP + CTP (R00570, EC 2.7.4.6). Catalysed by nucleoside-diphosphate kinase: NME3; adenylate/nucleoside-diphosphate kinase: AK9.

## Further reactions
ADP => AMP. ADP + H2O <=> AMP + Orthophosphate (R00122, EC 3.6.1.5). Catalysed by apyrase: ENTPD1 (138145497), 138149647, ENTPD3 (138161732), 138176690.
Adenine <=> AMP. AMP + Diphosphate <=> Adenine + 5-Phospho-alpha-D-ribose 1-diphosphate (R00190, EC 2.4.2.7). Catalysed by adenine phosphoribosyltransferase: APRT (138159314).
GDP => GMP. GDP + H2O <=> GMP + Orthophosphate (R00328, EC 3.6.1.5, 3.6.1.6). Catalysed by apyrase: ENTPD1, 138149647, ENTPD3, 138176690; ectonucleoside triphosphate diphosphohydrolase 5/6: ENTPD6 (138151944), ENTPD5 (138164399); soluble calcium-activated nucleotidase 1: CANT1 (138152366); ectonucleoside triphosphate diphosphohydrolase 4: ENTPD4 (138145167).
GMP => IMP. IMP + Ammonia + NADP+ <=> GMP + NADPH + H+ (R01134, EC 1.7.1.7). Catalysed by GMP reductase: GMPR (138164564), GMPR2 (138168930).
Deoxyguanosine => dGMP. ATP + Deoxyguanosine <=> ADP + dGMP (R01967, EC 2.7.1.113). Catalysed by deoxycitidine/deoxyadenosine/deoxyguanosine kinase: DCK (138163907); deoxyguanosine kinase: DGUOK (138172957).
dGMP => Deoxyguanosine. dGMP + H2O <=> Deoxyguanosine + Orthophosphate (R01968, EC 3.1.3.5, 3.1.3.89). Catalysed by 5'-nucleotidase: NT5C1A, NT5C, NT5DC4, NT5M, 138163051, 138167581, NT5C2, NT5C1B, 138177436; 5'-deoxynucleotidase: HDDC2 (138153361); 5'-nucleotidase: NT5E.
Deoxyguanosine <=> Guanine. Deoxyguanosine + Orthophosphate <=> Guanine + 2-Deoxy-D-ribose 1-phosphate (R01969, EC 2.4.2.1). Catalysed by purine-nucleoside phosphorylase: PNP.
dGMP <=> dGDP. ATP + dGMP <=> ADP + dGDP (R02090, EC 2.7.4.8). Catalysed by guanylate kinase: GUK1.
CDP => CMP. CDP + H2O <=> CMP + Orthophosphate (R00514, EC 3.6.1.5). Catalysed by apyrase: ENTPD1, 138149647, ENTPD3, 138176690.
UMP => Uridine. UMP + H2O <=> Uridine + Orthophosphate (R00963, EC 3.1.3.5). Catalysed by 5'-nucleotidase: NT5C1A, NT5C, NT5DC4, NT5M, 138163051, 138167581, NT5C2, NT5C1B, 138177436; 5'-nucleotidase: NT5E.
Uridine => UMP. ATP + Uridine <=> ADP + UMP (R00964, EC 2.7.1.48). Catalysed by uridine kinase: UCK1 (138147102), UCKL1 (138149532), UCK2 (138166220).
Uridine => UMP. GTP + Uridine <=> GDP + UMP (R00968, EC 2.7.1.48). Catalysed by uridine kinase: UCK1, UCKL1, UCK2.
Uridine <=> Uracil. Uridine + Orthophosphate <=> Uracil + alpha-D-Ribose 1-phosphate (R01876, EC 2.4.2.3). Catalysed by uridine phosphorylase: UPP2 (138155569).
CMP => Cytidine. CMP + H2O <=> Cytidine + Orthophosphate (R00511, EC 3.1.3.5). Catalysed by 5'-nucleotidase: NT5C1A, NT5C, NT5DC4, NT5M, 138163051, 138167581, NT5C2, NT5C1B, 138177436; 5'-nucleotidase: NT5E.
Cytidine => CMP. ATP + Cytidine <=> ADP + CMP (R00513, EC 2.7.1.48). Catalysed by uridine kinase: UCK1, UCKL1, UCK2.
Cytidine => CMP. GTP + Cytidine <=> GDP + CMP (R00517, EC 2.7.1.48). Catalysed by uridine kinase: UCK1, UCKL1, UCK2.
Cytidine => Uridine. Cytidine + H2O <=> Uridine + Ammonia (R01878, EC 3.5.4.5). Catalysed by cytidine deaminase: CDA (138153945).
dCTP => dCMP. dCTP + H2O <=> dCMP + Diphosphate (R01668, EC 3.6.1.12). Catalysed by dCTP diphosphatase: DCTPP1 (138158612).
dCMP => dUMP. dCMP + H2O <=> dUMP + Ammonia (R01663, EC 3.5.4.12). Catalysed by dCMP deaminase: DCTD (138167610).
dUMP => dUDP. ATP + dUMP <=> ADP + dUDP (R02098, EC 2.7.4.9). Catalysed by dTMP kinase: DTYMK.
dUMP => Deoxyuridine. dUMP + H2O <=> Deoxyuridine + Orthophosphate (R02102, EC 3.1.3.5, 3.1.3.89). Catalysed by 5'-nucleotidase: NT5C1A, NT5C, NT5DC4, NT5M, 138163051, 138167581, NT5C2, NT5C1B, 138177436; 5'-deoxynucleotidase: HDDC2; 5'-nucleotidase: NT5E.
Deoxyuridine => dUMP. ATP + Deoxyuridine <=> ADP + dUMP (R02099, EC 2.7.1.21). Catalysed by thymidine kinase: TK1 (138152351), TK2 (138159464).
dCMP => Deoxycytidine. dCMP + H2O <=> Deoxycytidine + Orthophosphate (R01664, EC 3.1.3.5, 3.1.3.89). Catalysed by 5'-nucleotidase: NT5C1A, NT5C, NT5DC4, NT5M, 138163051, 138167581, NT5C2, NT5C1B, 138177436; 5'-deoxynucleotidase: HDDC2; 5'-nucleotidase: NT5E.
Deoxycytidine => dCMP. ATP + Deoxycytidine <=> ADP + dCMP (R01666, EC 2.7.1.74). Catalysed by deoxycitidine/deoxyadenosine/deoxyguanosine kinase: DCK.
Deoxycytidine => Deoxyuridine. Deoxycytidine + H2O <=> Deoxyuridine + Ammonia (R02485, EC 3.5.4.5). Catalysed by cytidine deaminase: CDA.
dTMP => Thymidine. dTMP + H2O <=> Thymidine + Orthophosphate (R01569, EC 3.1.3.5, 3.1.3.89). Catalysed by 5'-nucleotidase: NT5C1A, NT5C, NT5DC4, NT5M, 138163051, 138167581, NT5C2, NT5C1B, 138177436; 5'-deoxynucleotidase: HDDC2; 5'-nucleotidase: NT5E.
Thymidine => dTMP. ATP + Thymidine <=> ADP + dTMP (R01567, EC 2.7.1.21). Catalysed by thymidine kinase: TK1, TK2.
Thymidine <=> Thymine. Thymidine + Orthophosphate <=> Thymine + 2-Deoxy-D-ribose 1-phosphate (R01570, EC 2.4.2.4). Catalysed by thymidine phosphorylase: TYMP (138173044).
dTDP => dTMP. dTDP + H2O <=> dTMP + Orthophosphate (R02092, EC 3.6.1.5). Catalysed by apyrase: ENTPD1, 138149647, ENTPD3, 138176690.
dTTP => dTDP. dTTP + H2O <=> dTDP + Orthophosphate (R02095, EC 3.6.1.5). Catalysed by apyrase: ENTPD1, 138149647, ENTPD3, 138176690.
dTTP => dTMP. dTTP + H2O <=> dTMP + Diphosphate (R11323, EC 3.6.1.9, 3.6.1.-). Catalysed by ectonucleotide pyrophosphatase/phosphodiesterase family member 1/3: ENPP1 (138153253), ENPP3 (138153272); putative bifunctional nucleoside triphosphate pyrophosphatase / methyltransferase: ASMTL (138149694).
Adenosine <=> AMP. ATP + Adenosine <=> ADP + AMP (R00185, EC 2.7.1.20). Catalysed by adenosine kinase: ADK (138146414).
Adenosine <=> Adenine. Adenosine + Orthophosphate <=> Adenine + alpha-D-Ribose 1-phosphate (R01561, EC 2.4.2.1). Catalysed by purine-nucleoside phosphorylase: PNP; purine-nucleoside/S-methyl-5'-thioadenosine phosphorylase / adenosine deaminase: LACC1.
Xanthosine 5'-phosphate => Xanthosine. Xanthosine 5'-phosphate + H2O <=> Xanthosine + Orthophosphate (R02719, EC 3.1.3.5). Catalysed by 5'-nucleotidase: NT5C1A, NT5C, NT5DC4, NT5M, 138163051, 138167581, NT5C2, NT5C1B, 138177436; 5'-nucleotidase: NT5E.
Xanthosine <=> Xanthine. Xanthosine + Orthophosphate <=> Xanthine + alpha-D-Ribose 1-phosphate (R02297, EC 2.4.2.1). Catalysed by purine-nucleoside phosphorylase: PNP.
ATP => ADP. ATP + H2O <=> ADP + Orthophosphate (R00086, EC 3.6.1.15, 3.6.1.5, 3.6.1.-). Catalysed by adenosinetriphosphatase: ENTPD2 (138176718); apyrase: ENTPD1, 138149647, ENTPD3, 138176690; nucleoside-triphosphatase: NTPCR (138143626).
ATP => AMP. ATP + H2O <=> AMP + Diphosphate (R00087, EC 3.6.1.9). Catalysed by ectonucleotide pyrophosphatase/phosphodiesterase family member 1/3: ENPP1, ENPP3.
GTP => GDP. GTP + H2O <=> GDP + Orthophosphate (R00335, EC 3.6.1.5). Catalysed by apyrase: ENTPD1, 138149647, ENTPD3, 138176690.
GTP => GMP. GTP + H2O <=> GMP + Diphosphate (R00426, EC 3.6.1.9). Catalysed by ectonucleotide pyrophosphatase/phosphodiesterase family member 1/3: ENPP1, ENPP3.
UTP => UDP. UTP + H2O <=> UDP + Orthophosphate (R00159, EC 3.6.1.5). Catalysed by apyrase: ENTPD1, 138149647, ENTPD3, 138176690.
UTP => UMP. UTP + H2O <=> UMP + Diphosphate (R00662, EC 3.6.1.9, 3.6.1.-). Catalysed by ectonucleotide pyrophosphatase/phosphodiesterase family member 1/3: ENPP1, ENPP3; putative bifunctional nucleoside triphosphate pyrophosphatase / methyltransferase: ASMTL.
CTP => CMP. CTP + H2O <=> CMP + Diphosphate (R00515, EC 3.6.1.9, 3.6.1.-). Catalysed by ectonucleotide pyrophosphatase/phosphodiesterase family member 1/3: ENPP1, ENPP3; putative bifunctional nucleoside triphosphate pyrophosphatase / methyltransferase: ASMTL.
CTP => CDP. CTP + H2O <=> CDP + Orthophosphate (R00569, EC 3.6.1.5). Catalysed by apyrase: ENTPD1, 138149647, ENTPD3, 138176690.
XTP => Xanthosine 5'-phosphate. XTP + H2O <=> Xanthosine 5'-phosphate + Diphosphate (R02720, EC 3.6.1.66). Catalysed by XTP/dITP diphosphohydrolase: ITPA (138149446).
dIDP <=> dITP. ATP + dIDP <=> ADP + dITP (R03530, EC 2.7.4.6). Catalysed by nucleoside-diphosphate kinase: NME3; adenylate/nucleoside-diphosphate kinase: AK9.
dITP => 2'-Deoxyinosine 5'-phosphate. dITP + H2O <=> 2'-Deoxyinosine 5'-phosphate + Diphosphate (R03531, EC 3.6.1.66). Catalysed by XTP/dITP diphosphohydrolase: ITPA.
2'-Deoxyinosine 5'-phosphate => Deoxyinosine. 2'-Deoxyinosine 5'-phosphate + H2O <=> Deoxyinosine + Orthophosphate (R12958, EC 3.1.3.5, 3.1.3.89). Catalysed by 5'-nucleotidase: NT5C1A, NT5C, NT5DC4, NT5M, 138163051, 138167581, NT5C2, NT5C1B, 138177436; 5'-deoxynucleotidase: HDDC2; 5'-nucleotidase: NT5E.
Deoxyinosine <=> Hypoxanthine. Deoxyinosine + Orthophosphate <=> Hypoxanthine + 2-Deoxy-D-ribose 1-phosphate (R02748, EC 2.4.2.1). Catalysed by purine-nucleoside phosphorylase: PNP.
dIDP => 2'-Deoxyinosine 5'-phosphate. dIDP + H2O <=> 2'-Deoxyinosine 5'-phosphate + Orthophosphate (R10235, EC 3.6.1.64). Catalysed by U8 snoRNA-decapping enzyme: NUDT16 (138177316).
ITP => IDP. ITP + H2O <=> IDP + Orthophosphate (R00719, EC 3.6.1.5). Catalysed by apyrase: ENTPD1, 138149647, ENTPD3, 138176690.
IDP <=> ITP. ATP + IDP <=> ADP + ITP (R00722, EC 2.7.4.6). Catalysed by nucleoside-diphosphate kinase: NME3; adenylate/nucleoside-diphosphate kinase: AK9.
IDP => IMP. IDP + H2O <=> IMP + Orthophosphate (R00961, EC 3.6.1.5, 3.6.1.6, 3.6.1.64). Catalysed by apyrase: ENTPD1, 138149647, ENTPD3, 138176690; ectonucleoside triphosphate diphosphohydrolase 5/6: ENTPD6, ENTPD5; soluble calcium-activated nucleotidase 1: CANT1; ectonucleoside triphosphate diphosphohydrolase 4: ENTPD4; U8 snoRNA-decapping enzyme: NUDT16.
dAMP <=> dADP. ATP + dAMP <=> ADP + dADP (R01547, EC 2.7.4.3). Catalysed by adenylate kinase: AK6; adenylate/nucleoside-diphosphate kinase: AK9.
dAMP => Deoxyadenosine. dAMP + H2O <=> Deoxyadenosine + Orthophosphate (R02088, EC 3.1.3.5, 3.1.3.89). Catalysed by 5'-nucleotidase: NT5C1A, NT5C, NT5DC4, NT5M, 138163051, 138167581, NT5C2, NT5C1B, 138177436; 5'-deoxynucleotidase: HDDC2; 5'-nucleotidase: NT5E.
Deoxyadenosine => dAMP. ATP + Deoxyadenosine <=> ADP + dAMP (R02089, EC 2.7.1.76). Catalysed by deoxycitidine/deoxyadenosine/deoxyguanosine kinase: DCK.
Deoxyadenosine => Deoxyinosine. Deoxyadenosine + H2O <=> Deoxyinosine + Ammonia (R02556, EC 3.5.4.4). Catalysed by adenosine deaminase: ADA; adenosine deaminase CECR1: ADA2.
Deoxyadenosine <=> Adenine. Deoxyadenosine + Orthophosphate <=> Adenine + 2-Deoxy-D-ribose 1-phosphate (R02557, EC 2.4.2.1). Catalysed by purine-nucleoside phosphorylase: PNP.

## Modules complete in this genome
Adenine ribonucleotide biosynthesis, IMP => ADP,ATP (M00049)
Guanine ribonucleotide biosynthesis, IMP => GDP,GTP (M00050)
Deoxyribonucleotide biosynthesis, ADP/GDP/CDP/UDP => dATP/dGTP/dCTP/dUTP (M00053)
Pyrimidine deoxyribonucleotide biosynthesis, UDP => dTTP (M00938)
Guanine ribonucleotide degradation, GMP => Urate (M00959)
Adenine ribonucleotide degradation, AMP => Urate (M00958)
